AGORA 1.03 Staphylococcus saprophyticus subsp. saprophyticus ATCC 15305: Nitrogen metabolism
Organism: Staphylococcus saprophyticus subsp. saprophyticus ATCC 15305
3 reactions and 3 genes.

1. nitric oxide dioxygenase, EC 1.14.12.17
   NADH + 2 Nitric oxide + 2 O2 → H+ + NAD+ + 2 Nitrate  (cytosol)
   Genes: g.966.peg.1139 or g.966.peg.997

2. nitrate reductase NADPH
   H+ + NADPH + Nitrate → H2O + NADP+ + Nitrite  (cytosol)
   Genes: g.966.peg.415

3. nitric oxide dioxygenase, EC 1.14.12.17
   NADPH + 2 Nitric oxide + 2 O2 → H+ + NADP+ + 2 Nitrate  (cytosol)
   Genes: g.966.peg.1139 or g.966.peg.997

Genes: g.966.peg.1139, g.966.peg.997, g.966.peg.415